AGORA2 Escherichia coli P0301867 1: Glycine, serine, alanine, and threonine metabolism
Organism: Escherichia coli P0301867 1
21 reactions and 26 genes.

reaction | equation | compartment | EC | gene rule | PMID
Aminoacetone:Oxygen Oxidoreductase (Deaminating) (Flavin-Containing) | ammonioacetone + Water + O2 → Hydrogen peroxide + methylglyoxal + Ammonium | cytosol | 1.4.3.21, 1.4.3.4, 1.4.3.6 | ECP03018671_RS09205 | -
aspartate kinase, irreversible | L-aspartate + ATP → 4-Phospho-L-aspartate + ADP | cytosol | - | 1116066.3.256.peg or 1116066.3.4872.peg or 1116066.3.4952.peg | -
aspartate-semialdehyde dehydrogenase | L-Aspartate 4-semialdehyde + Nicotinamide adenine dinucleotide phosphate + hydrogenphosphate ⇌ 4-Phospho-L-aspartate + proton + Nicotinamide adenine dinucleotide phosphate - reduced | cytosol | 1.2.1.11 | 1116066.3.4203_2.peg | -
choline dehydrogenase | Choline + Nicotinamide adenine dinucleotide → betaine aldehyde + proton + Nicotinamide adenine dinucleotide - reduced | cytosol | 1.1.1.-, 1.1.1.1 | ECP03018671_RS03420 | -
betaine-aldehyde dehydrogenase | betaine aldehyde + Water + Nicotinamide adenine dinucleotide → glycine betaine + 2 proton + Nicotinamide adenine dinucleotide - reduced | cytosol | 1.2.1.8 | ECP03018671_RS03425 | -
betaine-aldehyde dehydrogenase | betaine aldehyde + Water + Nicotinamide adenine dinucleotide phosphate → glycine betaine + 2 proton + Nicotinamide adenine dinucleotide phosphate - reduced | cytosol | 1.2.1.8 | ECP03018671_RS03425 | -
homoserine dehydrogenase (NADH) | L-homoserine + Nicotinamide adenine dinucleotide ⇌ L-Aspartate 4-semialdehyde + proton + Nicotinamide adenine dinucleotide - reduced | cytosol | 1.1.1.3 | 1116066.3.256_1.peg or 1116066.3.4872_1.peg | -
homoserine dehydrogenase (NADPH) | L-homoserine + Nicotinamide adenine dinucleotide phosphate ⇌ L-Aspartate 4-semialdehyde + proton + Nicotinamide adenine dinucleotide phosphate - reduced | cytosol | 1.1.1.3 | 1116066.3.256.peg or 1116066.3.4872.peg | -
homoserine kinase | ATP + L-homoserine → ADP + proton + O-phosphonato-L-homoserine(2-) | cytosol | 2.7.1.39 | 1116066.3.257_6.peg | -
Threonine Synthase | Water + O-phosphonato-L-homoserine(2-) → hydrogenphosphate + L-threonine | cytosol | 4.2.3.1 | 1116066.3.258.peg | -
Threonine aldolase | L-threonine → Acetaldehyde + Glycine | cytosol | - | 1116066.3.1247.peg | -
glycine-cleavage complex | Glycine + proton + Lipoylprotein → S-Aminomethyldihydrolipoylprotein + Carbon dioxide | cytosol | 1.4.4.2 | ECP03018671_RS18035 | -
glycine cleavage complex | S-Aminomethyldihydrolipoylprotein + 5,6,7,8-Tetrahydrofolate → Dihydrolipolprotein + 5,10-Methylenetetrahydrofolate + Ammonium | cytosol | 2.1.2.10 | ECP03018671_RS18040 and ECP03018671_RS18045 | -
glycine-cleavage complex | Dihydrolipolprotein + Nicotinamide adenine dinucleotide → proton + Lipoylprotein + Nicotinamide adenine dinucleotide - reduced | cytosol | 1.8.1.4 | ECP03018671_RS01845 or (ECP03018671_RS18035 and ECP03018671_RS18040) or (ECP03018671_RS18040 and unknown genes | -
Glycine Hydroxymethyltransferase, Reversible | L-serine + 5,6,7,8-Tetrahydrofolate ⇌ Glycine + Water + 5,10-Methylenetetrahydrofolate | cytosol | 2.1.2.1 | 1116066.3.3080.peg | -
glycine C-acetyltransferase | Acetyl-CoA + Glycine ⇌ L-2-amino-3-oxobutanoic acid + Coenzyme A | cytosol | 2.3.1.29 | 1116066.3.3728_5.peg or 1116066.3.3729_5.peg or 1116066.3.4445_4.peg | -
L-threonine dehydrogenase | Nicotinamide adenine dinucleotide + L-threonine → L-2-amino-3-oxobutanoic acid + proton + Nicotinamide adenine dinucleotide - reduced | cytosol | 1.1.1.103 | 1116066.3.4444.peg | -
L-Threonine Deaminase | L-threonine → 2-Oxobutanoate + Ammonium | cytosol | 4.3.1.19 | 1116066.3.3876_2.peg or 1116066.3.4650_3.peg | -
Phosphoserine Transaminase | 3-phosphonatooxypyruvate(3-) + L-glutamate → 2-Oxoglutarate + O-Phospho-L-serine | cytosol | 2.6.1.52 | 1116066.3.1286_2.peg | -
Phosphoserine Phosphatase (L-Serine) | Water + O-Phospho-L-serine → hydrogenphosphate + L-serine | cytosol | 3.1.3.3 | 1116066.3.234_4.peg | -
d_Serine deaminase | D-serine → Ammonium + Pyruvate | cytosol | 4.3.1.18 | ECP03018671_RS14525 | -